Two-component system - Citrobacter freundii complex sp. CFNIH3
KEGG pathway cfq02020
Organism: Citrobacter freundii complex sp. CFNIH3 (Prokaryotes > Bacteria > Enterobacteria > Citrobacter)
Projected from a reference pathway through KEGG orthologs, so not all of it need apply to this organism.
Class: Environmental Information Processing > Signal transduction

## Interactions and regulation (reference wiring, genes placed by orthology)
Key: -> activation, -| inhibition, => induced expression, =| repressed expression, --- binding, -+- dissociation, ..> indirect effect, -/- lost interaction, ... state change.
Orthophosphate is linked to phoR (relation type not given)
phoR -> phoB (phosphorylation)
phoB => C2U38_05400 [ALP]
Nitrate/Nitrite is linked to C2U38_10910 [narX] and C2U38_18080 [narQ] (relation type not given)
C2U38_10910 [narX] -> C2U38_10905 [narL] (phosphorylation)
C2U38_10905 [narL] =| C2U38_01830 [frdA]; C2U38_01825 [frdB]; C2U38_01820 [frdC]; C2U38_01815 [frdD]
C2U38_10905 [narL] => C2U38_10925 [narG]/C2U38_12005 [narG]; narH; narJ/C2U38_11995 [narJ]; narI; fdnG/C2U38_12040 [fdnG]; fdxH; C2U38_12055 [fdnI]
C2U38_18080 [narQ] -> C2U38_16505 [narP]; C2U38_10905 [narL] (phosphorylation)
C2U38_16505 [narP] => fdnG/C2U38_12040 [fdnG]; fdxH; C2U38_12055 [fdnI]
Magnesium cation is linked to C2U38_14505 [phoQ] (relation type not given)
C2U38_14505 [phoQ] -> phoP (phosphorylation)
Polymyxin B is linked to C2U38_14505 [phoQ] (relation type not given)
Potassium cation is linked to C2U38_00935 [envZ] (relation type not given)
C2U38_00935 [envZ] -> C2U38_00930 [ompR] (phosphorylation)
C2U38_00930 [ompR] => C2U38_16630 [ompC]
D-Glucose 6-phosphate is linked to C2U38_05305 [uhpC]/C2U38_26195 [uhpC] (relation type not given)
C2U38_05305 [uhpC]/C2U38_26195 [uhpC] -> C2U38_26190 [uhpB]
C2U38_26190 [uhpB] -> C2U38_26185 [uhpA] (phosphorylation)
L-Fucose is linked to C2U38_05310 [fusK] (relation type not given)
C2U38_05310 [fusK] -> C2U38_05315 [fusR] (phosphorylation)
C2U38_12575 [rstB] -> C2U38_12550 [rstA] (phosphorylation)
C2U38_24955 [cpxA] -> C2U38_24950 [cpxR] (phosphorylation)
C2U38_24950 [cpxR] => C2U38_04145 [degP]; C2U38_22405 [mzrA]
C2U38_22405 [mzrA] -> C2U38_00935 [envZ]
C2U38_03300 [creC] -> C2U38_03295 [creB] (phosphorylation)
D-Glucose is linked to the complex of C2U38_16645 [rcsC] + C2U38_04315 [rcsF] (relation type not given)
the complex of C2U38_16645 [rcsC] + C2U38_04315 [rcsF] -> C2U38_16635 [rcsD] (phosphorylation)
C2U38_16635 [rcsD] -> the complex of C2U38_14930 [rcsA] + C2U38_16640 [rcsB] (phosphorylation)
C2U38_14770 [sdiA] -> C2U38_14760 [uvrY]
csrA => C2U38_20135 [barA]
C2U38_20135 [barA] -> C2U38_14760 [uvrY] (phosphorylation)
Fe3+ is linked to C2U38_23520 [basS] (relation type not given)
C2U38_23520 [basS] -> C2U38_23515 [basR] (phosphorylation)
C2U38_23515 [basR] => C2U38_16785 [arnB]
Copper is linked to C2U38_10635 [cusS] (relation type not given)
C2U38_10635 [cusS] -> C2U38_10640 [cusR] (phosphorylation)
C2U38_10640 [cusR] => C2U38_06715 [cusA]
C2U38_15860 [baeS] -> C2U38_15865 [baeR] (phosphorylation)
C2U38_15865 [baeR] => C2U38_15855 [mdtD]; C2U38_18085 [acrD]
C2U38_15865 [baeR] =| C2U38_15840 [mdtA]; C2U38_15845 [mdtB]; C2U38_15850 [mdtC]
Trimethylamine N-oxide is linked to C2U38_06695 [torS] (relation type not given)
L-Noradrenaline/L-Adrenaline -> C2U38_21745 [qseC]
C2U38_21745 [qseC] -> C2U38_21740 [qseB] (phosphorylation)
C2U38_21740 [qseB] => lafA/C2U38_14810 [fliC]/C2U38_22550 [fliC]; fliA/C2U38_04740 [fliA]; motA/C2U38_04745 [motA]; C2U38_09955 [flhD]; C2U38_09960 [flhC]
Potassium cation -> C2U38_07460 [kdpD]
C2U38_07460 [kdpD] -> C2U38_07455 [kdpE] (phosphorylation)
C2U38_07455 [kdpE] => C2U38_07475 [kdpA]; kdpB; C2U38_07465 [kdpC]; C2U38_07480 [kdpF]
Ubiquinone/Menaquinone/2-Demethylmenaquinone -| C2U38_22965 [arcB]
C2U38_22965 [arcB] -> C2U38_03310 [arcA] (phosphorylation)
C2U38_04165 [glnD] -> C2U38_18535 [glnB]
C2U38_18535 [glnB] -> C2U38_25250 [glnL]
C2U38_25250 [glnL] -> C2U38_25255 [glnG] (phosphorylation)
C2U38_25255 [glnG] => glnA
Acetoacetate is linked to C2U38_16650 [atoS] (relation type not given)
C2U38_16650 [atoS] -> C2U38_00200 [atoC]/C2U38_16655 [atoC] (phosphorylation)
C2U38_00200 [atoC]/C2U38_16655 [atoC] => C2U38_16660 [atoD]; C2U38_16665 [atoA]; C2U38_16670 [atoE]; C2U38_12095 [ACAT]/C2U38_16675 [ACAT]/C2U38_20465 [ACAT]
Zinc cation/Lead is linked to C2U38_24425 [zraS] (relation type not given)
C2U38_24425 [zraS] -> C2U38_24420 [zraR] (phosphorylation)
C2U38_24420 [zraR] => C2U38_24430 [zraP]
Nitrogen is linked to C2U38_25250 [glnL] (relation type not given)
pgtC -> pgtB
pgtB -> pgtA (phosphorylation)
pgtA => pgtP
L-Noradrenaline/L-Adrenaline is linked to C2U38_21745 [qseC] (relation type not given)
C2U38_21745 [qseC] -> qseE (indirect effect)
qseE -> the complex of C2U38_18540 [glrR] + C2U38_22930 [rpoN] (phosphorylation)
the complex of C2U38_11910 [aer] group (C2U38_11910 [aer], C2U38_22265 [aer], C2U38_02085 [tsr], C2U38_02195 [tsr], C2U38_03045 [tsr], C2U38_09990 [tar], C2U38_11675 [trg], C2U38_09995 [tap], C2U38_05010 [mcp], C2U38_12155 [mcp], C2U38_17585 [mcp], C2U38_21635 [mcp]) + C2U38_09980 [cheW] -> C2U38_10010 [cheY]; C2U38_10005 [cheB]; C2U38_16870 [cheV] (phosphorylation)
C2U38_10005 [cheB] -| C2U38_11910 [aer] group (demethylation)
C2U38_10000 [cheR] -> C2U38_11910 [aer] group (methylation)
Citrate is linked to dpiB (relation type not given)
dpiB -> dpiA (phosphorylation)
dpiA => citC; citD; C2U38_07060 [citE]; citF; citX; C2U38_07045 [citG]; C2U38_07040 [citT]
Fumarate is linked to C2U38_23450 [dcuS] (relation type not given)
C2U38_23450 [dcuS] -> C2U38_23455 [dcuR] (phosphorylation)
C2U38_23455 [dcuR] => C2U38_17910 [dcuB]/C2U38_17915 [dcuB]/C2U38_23460 [dcuB]
Tetrathionate is linked to C2U38_13145 [ttrS] (relation type not given)
C2U38_13145 [ttrS] -> C2U38_13140 [ttrR] (phosphorylation)
C2U38_13140 [ttrR] => C2U38_13160 [ttrA]; C2U38_13150 [ttrB]; C2U38_13155 [ttrC]
Pyruvate -> C2U38_16100 [btsS]
C2U38_16100 [btsS] -> C2U38_16095 [btsR] (phosphorylation)
C2U38_16095 [btsR] => C2U38_03040 [btsT]
C2U38_17650 [pyrR] => C2U38_00150 [oxlT]
flgM/C2U38_09370 [flgM] -| fliA/C2U38_04740 [fliA]

## Genes
phoR (C2U38_05475): two-component system sensor histidine kinase PhoR [K07636; EC 2.7.13.3]
phoB (C2U38_05470): phosphate regulon transcriptional regulatory protein PhoB [K07657]
C2U38_05400: alkaline phosphatase [K01077; EC 3.1.3.1]
C2U38_25920: phosphate ABC transporter substrate-binding protein PstS [K02040]
C2U38_14505: two-component system sensor histidine kinase PhoQ [K07637; EC 2.7.13.3]
phoP (C2U38_14500): two-component system response regulator PhoP [K07660]
C2U38_00935: two-component system sensor histidine kinase EnvZ [K07638; EC 2.7.13.3]
C2U38_00930: DNA-binding response regulator [K07659]
C2U38_16630: porin OmpC [K09475]
C2U38_24955: two-component system sensor histidine kinase CpxA [K07640; EC 2.7.13.3]
C2U38_24950: DNA-binding response regulator [K07662]
C2U38_22405: EnvZ/OmpR regulon moderator [K25864]
C2U38_12575: two-component system sensor histidine kinase RstB [K07639; EC 2.7.13.3]
C2U38_12550: two-component system response regulator RstA [K07661]
C2U38_04145: serine endoprotease DegQ [K04771; EC 3.4.21.107]
C2U38_03300: two-component system sensor histidine kinase CreC [K07641; EC 2.7.13.3]
C2U38_03295: two-component system response regulator CreB [K07663]
C2U38_15860: two-component system sensor histidine kinase BaeA [K07642; EC 2.7.13.3]
C2U38_15865: two-component system response regulator BaeR [K07664]
C2U38_15840: multidrug transporter subunit MdtA [K07799]
C2U38_15845: multidrug transporter subunit MdtB [K07788]
C2U38_15850: multidrug transporter subunit MdtC [K07789]
C2U38_15855: multidrug transporter subunit MdtD [K18326]
C2U38_18085: aminoglycoside/multidrug transporter subunit AcrD [K18324]
C2U38_23520: two-component system sensor histidine kinase BasS [K07643; EC 2.7.13.3]
C2U38_23515: two-component system response regulator BasR [K07771]
C2U38_16785: UDP-4-amino-4-deoxy-L-arabinose aminotransferase [K07806; EC 2.6.1.87]
C2U38_10635: two-component sensor histidine kinase [K07644; EC 2.7.13.3]
C2U38_10640: DNA-binding response regulator [K07665]
C2U38_06715: CusA/CzcA family heavy metal efflux RND transporter [K07787]
C2U38_21745: two-component system sensor histidine kinase QseC [K07645; EC 2.7.13.3]
C2U38_21740: two-component system response regulator QseB [K07666]
C2U38_09955: flagellar transcriptional regulator FlhD [K02403]
C2U38_09960: flagellar transcriptional regulator FlhC [K02402]
lafA (C2U38_04710): lateral flagellin LafA [K02406]
C2U38_14810: flagellin FliC [K02406]
C2U38_22550: flagellin FliC [K02406]
C2U38_04740: FliA/WhiG family RNA polymerase sigma factor [K02405]
fliA (C2U38_14800): RNA polymerase sigma factor FliA [K02405]
C2U38_04745: flagellar motor stator protein MotA [K02556]
motA (C2U38_09965): flagellar motor stator protein MotA [K02556]
C2U38_07460: two-component system sensor histidine kinase KdbD [K07646; EC 2.7.13.3]
C2U38_07455: two-component system response regulator KdpE [K07667]
C2U38_07475: potassium-transporting ATPase subunit KdpA [K01546]
kdpB (C2U38_07470): K(+)-transporting ATPase subunit B [K01547; EC 7.2.2.6]
C2U38_07465: potassium-transporting ATPase subunit C [K01548]
C2U38_07480: potassium-transporting ATPase subunit F [K01545]
C2U38_06695: TMAO reductase system sensor histidine kinase/response regulator TorS [K07647; EC 2.7.13.3]
C2U38_16390: pentaheme c-type cytochrome TorC [K03532]
C2U38_16385: trimethylamine-N-oxide reductase TorA [K07811; EC 1.7.2.3]
C2U38_16380: molecular chaperone TorD [K03533]
C2U38_22965: aerobic respiration two-component sensor histidine kinase ArcB [K07648; EC 2.7.13.3]
C2U38_03310: two-component system response regulator ArcA [K07773]
C2U38_19210: sensor histidine kinase [K07649; EC 2.7.13.3]
C2U38_19230: tripartite tricarboxylate transporter permease [K07793]
C2U38_19225: tripartite tricarboxylate transporter TctB family protein [K07794]
C2U38_19220: tripartite tricarboxylate transporter substrate binding protein [K07795]
C2U38_26005: chromosomal replication initiator protein DnaA [K02313]
C2U38_12140: D-alanyl-D-alanine dipeptidase [K08641; EC 3.4.13.22]
C2U38_06865: TonB-dependent siderophore receptor [K19611]
dpiB (C2U38_07075): GHKL domain-containing protein [K07700; EC 2.7.13.3]
dpiA (C2U38_07080): response regulator [K07702]
citC (C2U38_07070): [citrate (pro-3S)-lyase] ligase [K01910; EC 6.2.1.22]
citD (C2U38_07065): citrate lyase acyl carrier protein [K01646]
C2U38_07060: citrate lyase subunit beta [K01644; EC 4.1.3.34]
citF (C2U38_07055): citrate lyase subunit alpha [K01643; EC 2.8.3.10]
citX (C2U38_07050): citrate lyase holo-[acyl-carrier protein] synthase [K05964; EC 2.7.7.61]
C2U38_07045: triphosphoribosyl-dephospho-CoA synthase [K05966; EC 2.4.2.52]
C2U38_07040: anion permease [K09477]
C2U38_23450: two-component system sensor histidine kinase DcuS [K07701; EC 2.7.13.3]
C2U38_23455: two-component system response regulator DcuR [K07703]
C2U38_17910: anaerobic C4-dicarboxylate transporter [K07792]
C2U38_17915: C4-dicarboxylate ABC transporter [K07792]
C2U38_23460: anaerobic C4-dicarboxylate transporter [K07792]
C2U38_12065: NAD-dependent malic enzyme [K00027; EC 1.1.1.38]
C2U38_16100: sensor histidine kinase [K27882; EC 2.7.13.3]
C2U38_16095: two-component system response regulator YehT [K27883]
C2U38_03040: carbon starvation protein A [K23676]
C2U38_17650: DNA-binding response regulator [K27885]
C2U38_00150: oxalate/formate antiport family MFS transporter [K08177]
C2U38_10910: nitrate/nitrite two-component system sensor histidine kinase NarX [K07673; EC 2.7.13.3]
C2U38_10905: two-component system response regulator NarL [K07684]
C2U38_18080: nitrate/nitrite two-component system sensor histidine kinase NarQ [K07674; EC 2.7.13.3]
C2U38_16505: DNA-binding response regulator [K07685]
C2U38_10925: nitrate reductase subunit alpha [K00370; EC 1.7.5.1, 1.7.99.-]
C2U38_12005: nitrate reductase subunit alpha [K00370; EC 1.7.5.1, 1.7.99.-]
narH (C2U38_10930): nitrate reductase subunit beta [K00371; EC 1.7.5.1, 1.7.99.-]
narH (C2U38_12000): nitrate reductase subunit beta [K00371; EC 1.7.5.1, 1.7.99.-]
narI (C2U38_10940): respiratory nitrate reductase subunit gamma [K00374; EC 1.7.5.1, 1.7.99.-]
narI (C2U38_11990): respiratory nitrate reductase subunit gamma [K00374; EC 1.7.5.1, 1.7.99.-]
narJ (C2U38_10935): nitrate reductase molybdenum cofactor assembly chaperone [K00373]
C2U38_11995: nitrate reductase molybdenum cofactor assembly chaperone [K00373]
C2U38_12040: sulfate ABC transporter substrate-binding protein [K08348; EC 1.17.5.3]
fdnG (C2U38_12045): formate dehydrogenase-N subunit alpha [K08348; EC 1.17.5.3]
fdxH (C2U38_12050): formate dehydrogenase subunit beta [K08349]
C2U38_12055: formate dehydrogenase cytochrome b556 subunit [K08350]
C2U38_01830: fumarate reductase (quinol) flavoprotein subunit [K00244; EC 1.3.5.1]
C2U38_01825: succinate dehydrogenase/fumarate reductase iron-sulfur subunit [K00245; EC 1.3.5.1]
C2U38_01820: fumarate reductase subunit FrdC [K00246]
C2U38_01815: fumarate reductase subunit FrdD [K00247]
C2U38_05305: MFS transporter family glucose-6-phosphate receptor UhpC [K07783]
C2U38_26195: MFS transporter family glucose-6-phosphate receptor UhpC [K07783]
C2U38_26190: signal transduction histidine-protein kinase/phosphatase UhpB [K07675; EC 2.7.13.3]
C2U38_26185: transcriptional regulator UhpA [K07686]
C2U38_05310: sensor histidine kinase [K20263; EC 2.7.13.3]
C2U38_05315: DNA-binding response regulator [K20264]
C2U38_04315: Rcs stress response system protein RcsF [K06080]
C2U38_16645: two-component system sensor histidine kinase RcsC [K07677; EC 2.7.13.3]
C2U38_16635: phosphotransferase RcsD [K07676; EC 2.7.13.3]
C2U38_14930: transcriptional regulator RcsA [K07781]
C2U38_16640: transcriptional regulator RcsB [K07687]
C2U38_20135: two-component sensor histidine kinase BarA [K07678; EC 2.7.13.3]
C2U38_14760: two-component system response regulator UvrY [K07689]
C2U38_14770: transcriptional regulator SdiA [K07782]
csrA (C2U38_19480): carbon storage regulator [K03563]
C2U38_06265: fimbriae biosynthesis transcriptional regulator FimZ [K07688]
C2U38_10490: spore coat protein U [K27078]
C2U38_10505: SCPU domain-containing protein [K27078]
C2U38_10500: molecular chaperone [K07346]
C2U38_18440: molecular chaperone [K07346]
C2U38_19195: molecular chaperone [K07346]
C2U38_06425: fimbrial biogenesis outer membrane usher protein [K07347]
C2U38_10495: fimbrial protein [K07347]
C2U38_16055: fimbrial assembly protein [K07347]
C2U38_18445: hypothetical protein [K07347]
C2U38_19200: fimbrial biogenesis outer membrane usher protein [K07347]
C2U38_04165: bifunctional uridylyltransferase/uridylyl-removing protein GlnD [K00990; EC 2.7.7.59]
C2U38_18535: nitrogen regulatory protein P-II [K04751]
C2U38_25250: nitrogen regulation protein NR(II) [K07708; EC 2.7.13.3]
C2U38_25255: nitrogen regulation protein NR(I) [K07712]
glnA (C2U38_25240): glutamate--ammonia ligase [K01915; EC 6.3.1.2]
C2U38_24425: two-component system sensor histidine kinase ZraS [K07709; EC 2.7.13.3]
C2U38_24420: two-component system response regulator ZraR [K07713]
C2U38_24430: zinc resistance-associated protein ZraP [K07803]
C2U38_16650: two-component system sensor histidine kinase AtoS [K07710; EC 2.7.13.3]
C2U38_00200: transcriptional regulator [K07714]
C2U38_16655: two-component system response regulator [K07714]
C2U38_16660: acetate CoA-transferase subunit alpha [K01034; EC 2.8.3.8, 2.8.3.9]
C2U38_16665: succinyl-CoA--3-ketoacid-CoA transferase [K01035; EC 2.8.3.8, 2.8.3.9]
C2U38_16670: TIGR00366 family protein [K02106]
C2U38_12095: acetyl-CoA C-acyltransferase [K00626; EC 2.3.1.9]
C2U38_16675: acetyl-CoA C-acyltransferase [K00626; EC 2.3.1.9]
C2U38_20465: acetyl-CoA C-acyltransferase [K00626; EC 2.3.1.9]
pgtC (C2U38_17605): phosphoglycerate transport regulator PgtC [K08478]
pgtB (C2U38_17600): two-component system sensor histidine kinase PgtB [K08475; EC 2.7.13.3]
pgtA (C2U38_17595): two-component system response regulator PgtA [K08476]
pgtP (C2U38_17615): phosphoglycerate transporter PgtP [K11382]
C2U38_00230: dicarboxylate/amino acid:cation symporter [K11103]
C2U38_22930: RNA polymerase factor sigma-54 [K03092]
qseE (C2U38_18550): two component system sensor histidine kinase QseE/GlrK [K07711; EC 2.7.13.3]
C2U38_18540: two-component system response regulator GlrR [K07715]
C2U38_05140: [Ni/Fe] hydrogenase small subunit [K06282; EC 1.12.99.6]
C2U38_21625: hydrogenase 2 small subunit [K06282; EC 1.12.99.6]
C2U38_05135: hydrogenase 2 large subunit [K06281; EC 1.12.99.6]
C2U38_21610: hydrogenase 2 large subunit [K06281; EC 1.12.99.6]
cybH (C2U38_05130): Ni/Fe-hydrogenase, b-type cytochrome subunit [K03620]
C2U38_10000: protein-glutamate O-methyltransferase CheR [K00575; EC 2.1.1.80]
C2U38_05010: methyl-accepting chemotaxis protein [K03406]
C2U38_12155: methyl-accepting chemotaxis protein [K03406]
C2U38_17585: methyl-accepting chemotaxis protein [K03406]
C2U38_21635: methyl-accepting chemotaxis protein [K03406]
C2U38_02085: methyl-accepting chemotaxis protein [K05874]
C2U38_02195: HAMP domain-containing protein [K05874]
C2U38_03045: methyl-accepting chemotaxis protein II [K05874]
C2U38_09990: methyl-accepting chemotaxis protein II [K05875]
C2U38_11675: methyl-accepting chemotaxis protein [K05876]
C2U38_09995: methyl-accepting chemotaxis protein [K05877]
C2U38_11910: PAS domain S-box protein [K03776]
C2U38_22265: PAS domain S-box protein [K03776]
C2U38_09980: chemotaxis protein CheW [K03408]
C2U38_10010: chemotaxis protein CheY [K03413]
C2U38_10005: chemotaxis response regulator protein-glutamate methylesterase [K03412; EC 3.1.1.61, 3.5.1.44]
C2U38_16870: chemotaxis protein CheV [K03415]
C2U38_20790: ABC transporter substrate-binding protein [K11688]
C2U38_13145: sensor histidine kinase [K13040; EC 2.7.13.3]
C2U38_13140: DNA-binding response regulator [K13041]
C2U38_13160: tetrathionate reductase subunit TtrA [K08357]
C2U38_13150: tetrathionate reductase subunit TtrB [K08358]
C2U38_13155: tetrathionate reductase subunit TtrC [K08359]
artP (C2U38_07230): amino acid ABC transporter ATP-binding protein [K10004; EC 7.4.2.1]
C2U38_07235: amino acid ABC transporter permease [K10002]
C2U38_07240: amino acid ABC transporter permease [K10003]
C2U38_07245: glutamate/aspartate ABC transporter substrate-binding protein [K10001]
C2U38_01110: cAMP-activated global transcriptional regulator CRP [K10914]
C2U38_07680: glutaminase [K01425; EC 3.5.1.2]
C2U38_12220: glutaminase [K01425; EC 3.5.1.2]
petA (C2U38_08995): ubiquinol-cytochrome c reductase iron-sulfur subunit [K00411; EC 7.1.1.8]
C2U38_08990: cytochrome b [K00412]
C2U38_08985: cytochrome c1 [K00413]
C2U38_05110: cytochrome d terminal oxidase subunit 1 [K00425; EC 7.1.1.7]
C2U38_07720: cytochrome bd-I ubiquinol oxidase subunit I [K00425; EC 7.1.1.7]
C2U38_11775: cytochrome ubiquinol oxidase subunit I [K00425; EC 7.1.1.7]
cydB (C2U38_04950): cytochrome d ubiquinol oxidase subunit II [K00426; EC 7.1.1.7]
cydB (C2U38_05105): cytochrome d ubiquinol oxidase subunit II [K00426; EC 7.1.1.7]
cydB (C2U38_07725): cytochrome d ubiquinol oxidase subunit II [K00426; EC 7.1.1.7]
cydB (C2U38_11770): cytochrome d ubiquinol oxidase subunit II [K00426; EC 7.1.1.7]
C2U38_07730: cytochrome bd-I oxidase subunit CydX [K00424; EC 7.1.1.7]
C2U38_04955: cytochrome bd-II oxidase subunit CbdX [K22501; EC 7.1.1.7]
C2U38_05100: cytochrome bd-II oxidase subunit CbdX [K22501; EC 7.1.1.7]
C2U38_21785: outer membrane channel protein TolC [K12340]
C2U38_15790: polysaccharide export protein Wza [K01991]
C2U38_15785: low molecular weight protein-tyrosine-phosphatase Wzb [K25307; EC 3.1.3.48]
C2U38_15780: tyrosine-protein kinase Wzc [K16692; EC 2.7.10.3]
C2U38_25640: UDP-N-acetylglucosamine 2-epimerase (non-hydrolyzing) [K01791; EC 5.1.3.14]
C2U38_25635: UDP-N-acetyl-D-mannosamine dehydrogenase [K02472; EC 1.1.1.336]
C2U38_07975: acyl-CoA thioesterase [K01051; EC 3.1.1.11]
flgM (C2U38_04630): flagellar biosynthesis anti-sigma factor FlgM [K02398]
C2U38_09370: anti-sigma-28 factor FlgM [K02398]
